KBase model GCF_000024845.1: Cofactor and Prosthetic Group Biosynthesis
Organism: Rhodothermus marinus DSM 4252
4 reactions and 9 genes.
The model file names no subsystems; reactions are grouped by the subsystem or pathway that their identifiers have in BiGG, VMH, KEGG or MetaCyc, so a group may be only a fragment of its pathway.

1. Biotin synthase, EC 2.8.1.6
   S-Adenosyl-L-methionine + S + Dethiobiotin → L-Methionine + H+ + BIOT + 5'-Deoxyadenosine  (cytosol)
   Genes: RMAR_RS00550

2. 2C-methyl-D-erythritol 2,4 cyclodiphosphate dehydratase
   NADH + H+ + 2-C-methyl-D-erythritol2-4-cyclodiphosphate → H2O + NAD + 1-Hydroxy-2-methyl-2-butenyl 4-diphosphate  (cytosol)
   Genes: RMAR_RS01405

3. thiazole phosphate synthesis
   ATP + L-Tyrosine + L-Cysteine + 1-deoxy-D-xylulose5-phosphate → H2O + CO2 + PPi + AMP + L-Alanine + 2 H+ + 4-Methyl-5--2-phosphoethyl-thiazole + 4-Hydroxy-benzylalcohol  (cytosol)
   Genes: RMAR_RS06050 and RMAR_RS13295 and RMAR_RS10455 and RMAR_RS09285 and RMAR_RS10460 and RMAR_RS08355 and RMAR_RS03585

4. S-adenosylmethione:2-demethylmenaquinone methyltransferase
   S-Adenosyl-L-methionine + 2-Demethylmenaquinone 8 → S-Adenosyl-homocysteine + H+ + Menaquinone 8  (cytosol)

Genes: RMAR_RS00550, RMAR_RS01405, RMAR_RS06050, RMAR_RS13295, RMAR_RS10455, RMAR_RS09285, RMAR_RS10460, RMAR_RS08355, RMAR_RS03585